# Metabolic pathways - Escherichia coli O45:K1:H7 S88 (ExPEC) (part 10 of 10)
KEGG pathway ecz01100
Organism: Escherichia coli O45:K1:H7 S88 (ExPEC) (Prokaryotes > Bacteria > Enterobacteria > Escherichia)
The steps and any description are KEGG's general ones. This genome's genes are matched to them by orthology.

[Further reactions]
* Deoxyuridine <=> dUMP. dUMP + H2O <=> Deoxyuridine + Orthophosphate (R02102, EC 3.1.3.5, 3.1.3.89, 3.1.3.-). Catalysed by 5'-nucleotidase: nagD; 5'/3'-nucleotidase: surE; 5'-nucleotidase: yfdR; 5'-deoxynucleotidase: yfbR; pyrimidine 5'-nucleotidase: yjjG; 5'-nucleotidase / UDP-sugar diphosphatase: ushA.
* Deoxyuridine <=> Uracil. Deoxyuridine + Orthophosphate <=> Uracil + 2-Deoxy-D-ribose 1-phosphate (R02484, EC 2.4.2.3, 2.4.2.4, 2.4.2.1). Catalysed by uridine phosphorylase: udp; thymidine phosphorylase: deoA; purine-nucleoside phosphorylase: xapA; purine-nucleoside phosphorylase: deoD.
* (R)-Lactaldehyde <=> Methylglyoxal. (R)-Lactaldehyde + NAD+ <=> Methylglyoxal + NADH + H+ (R02527, EC 1.1.1.79). Catalysed by glyoxylate/hydroxypyruvate reductase: ycdW.
* (R)-S-Lactoylglutathione <=> Methylglyoxal. (R)-S-Lactoylglutathione <=> Glutathione + Methylglyoxal (R02530, EC 4.4.1.5). Catalysed by lactoylglutathione lyase: gloA (ECS88_1700).
* Mannitol <=> D-Mannitol 1-phosphate. Protein N(pi)-phospho-L-histidine + Mannitol <=> Protein histidine + D-Mannitol 1-phosphate (R02704, EC 2.7.1.197). Catalysed by mannitol PTS system EIIA component: cmtB (ECS88_3215); mannitol PTS system EIICBA or EIICB component: cmtA (ECS88_3214), mtlA (ECS88_4012).
* beta-D-Fructose 6-phosphate <=> alpha-D-Glucose 6-phosphate. alpha-D-Glucose 6-phosphate <=> beta-D-Fructose 6-phosphate (R02740, EC 5.3.1.9). Catalysed by glucose-6-phosphate isomerase: pgi.
* 2-Deoxy-D-ribose 1-phosphate <=> 2-Deoxy-D-ribose 5-phosphate (R02749, EC 5.4.2.7). Catalysed by phosphopentomutase: yhfW, deoB.
* 2-Deoxy-D-ribose 5-phosphate <=> D-Glyceraldehyde 3-phosphate. 2-Deoxy-D-ribose 5-phosphate <=> D-Glyceraldehyde 3-phosphate + Acetaldehyde (R01066, EC 4.1.2.4). Catalysed by deoxyribose-phosphate aldolase: deoC (ECS88_5062).
* 2-Deoxy-D-ribose 5-phosphate <=> Deoxyribose. 2-Deoxy-D-ribose 5-phosphate + ADP <=> Deoxyribose + ATP (R02750, EC 2.7.1.15). Catalysed by ribokinase: rbsK.
* 3-Oxoacyl-[acyl-carrier protein] <=> (3R)-3-Hydroxyacyl-[acyl-carrier protein]. (3R)-3-Hydroxyacyl-[acyl-carrier protein] + NADP+ <=> 3-Oxoacyl-[acyl-carrier protein] + NADPH + H+ (R02767, EC 1.1.1.100). Catalysed by 3-oxoacyl-[acyl-carrier protein] reductase: fabG, ECS88_4798.
* (3R)-3-Hydroxyacyl-[acyl-carrier protein] <=> trans-2,3-Dehydroacyl-[acyl-carrier protein]. (3R)-3-Hydroxyacyl-[acyl-carrier protein] <=> trans-2,3-Dehydroacyl-[acyl-carrier protein] + H2O (R10208, EC 4.2.1.59). Catalysed by 3-hydroxyacyl-[acyl-carrier protein] dehydratase / trans-2-decenoyl-[acyl-carrier protein] isomerase: fabA; 3-hydroxyacyl-[acyl-carrier-protein] dehydratase: fabZ.
* UDP-N-acetylmuramoyl-L-alanine <=> UDP-N-acetylmuramoyl-L-alanyl-D-glutamate. ATP + UDP-N-acetylmuramoyl-L-alanine + D-Glutamate <=> ADP + Orthophosphate + UDP-N-acetylmuramoyl-L-alanyl-D-glutamate (R02783, EC 6.3.2.9). Catalysed by UDP-N-acetylmuramoylalanine--D-glutamate ligase: murD (ECS88_0091).
* UDP-N-acetylmuramoyl-L-alanyl-gamma-D-glutamyl-L-lysine <=> UDPMurNAc(oyl-L-Ala-D-gamma-Glu-L-Lys-D-Ala-D-Ala). ATP + UDP-N-acetylmuramoyl-L-alanyl-gamma-D-glutamyl-L-lysine + D-Alanyl-D-alanine <=> ADP + Orthophosphate + UDPMurNAc(oyl-L-Ala-D-gamma-Glu-L-Lys-D-Ala-D-Ala) (R04573, EC 6.3.2.10). Catalysed by UDP-N-acetylmuramoyl-tripeptide--D-alanyl-D-alanine ligase: murF.
* UDPMurNAc(oyl-L-Ala-D-gamma-Glu-L-Lys-D-Ala-D-Ala) <=> MurAc(oyl-L-Ala-D-gamma-Glu-L-Lys-D-Ala-D-Ala)-diphospho-undecaprenol. UDPMurNAc(oyl-L-Ala-D-gamma-Glu-L-Lys-D-Ala-D-Ala) + di-trans,poly-cis-Undecaprenyl phosphate <=> UMP + MurAc(oyl-L-Ala-D-gamma-Glu-L-Lys-D-Ala-D-Ala)-diphospho-undecaprenol (R05629, EC 2.7.8.13). Catalysed by phospho-N-acetylmuramoyl-pentapeptide-transferase: mraY.
* MurAc(oyl-L-Ala-D-gamma-Glu-L-Lys-D-Ala-D-Ala)-diphospho-undecaprenol <=> Undecaprenyl-diphospho-N-acetylmuramoyl-(N-acetylglucosamine)-L-alanyl-gamma-D-glutamyl-L-lysyl-D-alanyl-D-alanine. MurAc(oyl-L-Ala-D-gamma-Glu-L-Lys-D-Ala-D-Ala)-diphospho-undecaprenol + UDP-N-acetyl-alpha-D-glucosamine <=> Undecaprenyl-diphospho-N-acetylmuramoyl-(N-acetylglucosamine)-L-alanyl-gamma-D-glutamyl-L-lysyl-D-alanyl-D-alanine + UDP (R05662, EC 2.4.1.227). Catalysed by UDP-N-acetylglucosamine--N-acetylmuramyl-(pentapeptide) pyrophosphoryl-undecaprenol N-acetylglucosamine transferase: murG.
* XTP <=> Xanthosine 5'-phosphate. XTP + H2O <=> Xanthosine 5'-phosphate + Diphosphate (R02720, EC 3.6.1.66). Catalysed by XTP/dITP diphosphohydrolase: yggV.
* L-Sorbose <=> Sorbose 1-phosphate. Protein N(pi)-phospho-L-histidine + L-Sorbose <=> Protein histidine + Sorbose 1-phosphate (R04076, EC 2.7.1.206). Catalysed by sorbose PTS system EIIA component: ECS88_4492; sorbose PTS system EIIB component: ECS88_4491; sorbose PTS system EIIC component: ECS88_4490; sorbose PTS system EIID component: ECS88_4489.
* Pantetheine <=> Pantetheine 4'-phosphate. ATP + Pantetheine <=> ADP + Pantetheine 4'-phosphate (R02971, EC 2.7.1.33). Catalysed by type I pantothenate kinase: coaA.
* 3-Mercaptolactate <=> Mercaptopyruvate. 3-Mercaptolactate + NAD+ <=> Mercaptopyruvate + NADH + H+ (R03104, EC 1.1.1.27). Catalysed by L-lactate dehydrogenase: ECS88_4540.
* UDP-N-acetylmuramoyl-L-alanine <=> UDP-N-acetylmuramate. ATP + UDP-N-acetylmuramate + L-Alanine <=> ADP + Orthophosphate + UDP-N-acetylmuramoyl-L-alanine (R03193, EC 6.3.2.8). Catalysed by UDP-N-acetylmuramate--alanine ligase: murC (ECS88_0094).
* O-Acetyl-L-homoserine <=> L-Cystathionine. O-Acetyl-L-homoserine + L-Cysteine <=> L-Cystathionine + Acetate (R03217, EC 2.5.1.48). Catalysed by cystathionine gamma-synthase: metB.
* Pseudouridine <=> Pseudouridine 5'-phosphate. ATP + Pseudouridine <=> ADP + Pseudouridine 5'-phosphate (R03315, EC 2.7.1.83). Catalysed by pseudouridine kinase: yeiC (ECS88_2314).
* (R)-3-(4-Hydroxyphenyl)lactate <=> 3-(4-Hydroxyphenyl)pyruvate. (R)-3-(4-Hydroxyphenyl)lactate + NAD+ <=> 3-(4-Hydroxyphenyl)pyruvate + NADH + H+ (R03337, EC 1.1.1.237). Catalysed by hydroxycarboxylate dehydrogenase B: ybiC.
* (R)-3-(4-Hydroxyphenyl)lactate <=> 3-(4-Hydroxyphenyl)pyruvate. (R)-3-(4-Hydroxyphenyl)lactate + NADP+ <=> 3-(4-Hydroxyphenyl)pyruvate + NADPH + H+ (R03339, EC 1.1.1.237). Catalysed by hydroxycarboxylate dehydrogenase B: ybiC.
* 2',3'-Cyclic AMP <=> 3'-AMP. 2',3'-Cyclic AMP + H2O <=> 3'-AMP (R03537, EC 3.1.4.16). Catalysed by 2',3'-cyclic-nucleotide 2'-phosphodiesterase / 3'-nucleotidase: cpdB (ECS88_4807).
* 3'-AMP <=> Adenosine. 3'-AMP + H2O <=> Adenosine + Orthophosphate (R01562, EC 3.1.3.6). Catalysed by 2',3'-cyclic-nucleotide 2'-phosphodiesterase / 3'-nucleotidase: cpdB; 5'/3'-nucleotidase: surE.
* 2',3'-Cyclic UMP <=> 3'-UMP. 2',3'-Cyclic UMP + H2O <=> 3'-UMP (R03538, EC 3.1.4.16). Catalysed by 2',3'-cyclic-nucleotide 2'-phosphodiesterase / 3'-nucleotidase: cpdB.
* 3'-UMP <=> Uridine. 3'-UMP + H2O <=> Uridine + Orthophosphate (R01877, EC 3.1.3.6). Catalysed by 2',3'-cyclic-nucleotide 2'-phosphodiesterase / 3'-nucleotidase: cpdB; 5'/3'-nucleotidase: surE.
* Carbamate <=> Carbamoyl phosphate. ATP + Carbamate <=> ADP + Carbamoyl phosphate (R01395, EC 2.7.2.2, 6.3.5.5). Catalysed by carbamate kinase: yahI, ybcF, yqeA, ECS88_4269; carbamoyl-phosphate synthase large subunit: carB; carbamoyl-phosphate synthase small subunit: carA.
* D-Allose <=> D-Allose 6-phosphate. ATP + D-Allose <=> ADP + D-Allose 6-phosphate (R03576, EC 2.7.1.55). Catalysed by allose kinase: alsK (ECS88_4584).
* D-Allose 6-phosphate <=> D-Allulose 6-phosphate (R09030, EC 5.3.1.6). Catalysed by ribose 5-phosphate isomerase B: rpiB.
* D-Allulose 6-phosphate <=> D-Fructose 6-phosphate (R09031, EC 5.1.3.-). Catalysed by D-allulose-6-phosphate 3-epimerase: alsE (ECS88_4585).
* L-Selenocysteine <=> L-Alanine + Hydrogen selenide. L-Selenocysteine + Reduced acceptor <=> Hydrogen selenide + L-Alanine + Acceptor (R03599, EC 4.4.1.16). Catalysed by cysteine desulfurase / selenocysteine lyase: sufS (ECS88_1730).
* Hydrogen selenide <=> Selenophosphoric acid. ATP + Hydrogen selenide + H2O <=> AMP + Selenophosphoric acid + Orthophosphate (R03595, EC 2.7.9.3). Catalysed by selenide, water dikinase: selD (ECS88_1814).
* Selenophosphoric acid <=> L-Selenocysteinyl-tRNA(Sec). L-Seryl-tRNA(Sec) + Selenophosphoric acid <=> L-Selenocysteinyl-tRNA(Sec) + Orthophosphate (R08219, EC 2.9.1.1). Catalysed by L-seryl-tRNA(Ser) seleniumtransferase: selA (ECS88_4008).
* Linoleate <=> Phosphatidylcholine. Phosphatidylcholine + H2O <=> 1-Acyl-sn-glycero-3-phosphocholine + Linoleate (R07064, EC 3.1.1.4). Catalysed by phospholipase A1/A2: pldA.
* Glutaminyl-tRNA <=> L-Glutamine. ATP + L-Glutamine + tRNA(Gln) <=> AMP + Diphosphate + Glutaminyl-tRNA (R03652, EC 6.1.1.18). Catalysed by glutaminyl-tRNA synthetase: glnS (ECS88_0716).
* Phylloquinone <=> Phylloquinol. Phylloquinone + NADH + H+ <=> Phylloquinol + NAD+ (R03816, EC 1.6.5.2). Catalysed by NAD(P)H dehydrogenase (quinone): wrbA, ECS88_3009; NAD(P)H dehydrogenase (quinone): ytfG.
* 2',3'-Cyclic CMP <=> 3'-CMP. 2',3'-Cyclic CMP + H2O <=> 3'-CMP (R03929, EC 3.1.4.16). Catalysed by 2',3'-cyclic-nucleotide 2'-phosphodiesterase / 3'-nucleotidase: cpdB.
* 3'-CMP <=> Cytidine. 3'-CMP + H2O <=> Cytidine + Orthophosphate (R02370, EC 3.1.3.6). Catalysed by 2',3'-cyclic-nucleotide 2'-phosphodiesterase / 3'-nucleotidase: cpdB; 5'/3'-nucleotidase: surE.
* 3-Hydroxyisovaleryl-CoA <=> 3-Methylcrotonyl-CoA. 3-Hydroxyisovaleryl-CoA <=> 3-Methylcrotonyl-CoA + H2O (R04137, EC 4.2.1.17). Catalysed by 3-hydroxyacyl-CoA dehydrogenase / enoyl-CoA hydratase / 3-hydroxybutyryl-CoA epimerase: yfcX; 3-hydroxyacyl-CoA dehydrogenase / enoyl-CoA hydratase / 3-hydroxybutyryl-CoA epimerase / enoyl-CoA isomerase: fadB.
* alpha-D-Galactosyl-(1->4)-beta-D-galactosyl-(1->4)-beta-D-glucosyl-(1<->1)-ceramide <=> Lactosylceramide. alpha-D-Galactosyl-(1->4)-beta-D-galactosyl-(1->4)-beta-D-glucosyl-(1<->1)-ceramide + H2O <=> D-Galactose + Lactosylceramide (R03618, EC 3.2.1.22). Catalysed by alpha-galactosidase: melA.
* (2S,3S)-3-Hydroxy-2-methylbutanoyl-CoA <=> 2-Methylacetoacetyl-CoA. (2S,3S)-3-Hydroxy-2-methylbutanoyl-CoA + NAD+ <=> 2-Methylacetoacetyl-CoA + NADH + H+ (R04203, EC 1.1.1.35). Catalysed by 3-hydroxyacyl-CoA dehydrogenase / enoyl-CoA hydratase / 3-hydroxybutyryl-CoA epimerase: yfcX; 3-hydroxyacyl-CoA dehydrogenase / enoyl-CoA hydratase / 3-hydroxybutyryl-CoA epimerase / enoyl-CoA isomerase: fadB.
* (2S,3S)-3-Hydroxy-2-methylbutanoyl-CoA <=> 2-Methylbut-2-enoyl-CoA. (2S,3S)-3-Hydroxy-2-methylbutanoyl-CoA <=> 2-Methylbut-2-enoyl-CoA + H2O (R04204, EC 4.2.1.17). Catalysed by 3-hydroxyacyl-CoA dehydrogenase / enoyl-CoA hydratase / 3-hydroxybutyryl-CoA epimerase: yfcX; 3-hydroxyacyl-CoA dehydrogenase / enoyl-CoA hydratase / 3-hydroxybutyryl-CoA epimerase / enoyl-CoA isomerase: fadB.
* L-Selenocysteine <=> L-Selenocystathionine. O-Phosphorylhomoserine + L-Selenocysteine <=> L-Selenocystathionine + Orthophosphate (R04944, EC 2.5.1.48). Catalysed by cystathionine gamma-synthase: metB.
* L-Selenocystathionine <=> Selenohomocysteine. L-Selenocystathionine + H2O <=> Selenohomocysteine + Ammonia + Pyruvate (R04941, EC 4.4.1.13). Catalysed by cysteine-S-conjugate beta-lyase: metC; cysteine-S-conjugate beta-lyase: malY, ECS88_3109.
* Selenohomocysteine <=> L-Selenomethionine. Selenohomocysteine + 5-Methyltetrahydropteroyltri-L-glutamate <=> L-Selenomethionine + Tetrahydropteroyltri-L-glutamate (R09365, EC 2.1.1.13, 2.1.1.14). Catalysed by 5-methyltetrahydrofolate--homocysteine methyltransferase: metH; 5-methyltetrahydropteroyltriglutamate--homocysteine methyltransferase: metE.
* L-Selenomethionine <=> Selenomethionyl-tRNA(Met). ATP + L-Selenomethionine + tRNA(Met) <=> AMP + Diphosphate + Selenomethionyl-tRNA(Met) (R04773, EC 6.1.1.10). Catalysed by methionyl-tRNA synthetase: metG (ECS88_2256).
* L-Selenocysteine <=> L-Selenocystathionine. O-Succinyl-L-homoserine + L-Selenocysteine <=> L-Selenocystathionine + Succinate (R04946, EC 2.5.1.48). Catalysed by cystathionine gamma-synthase: metB.
* D-Urobilinogen <=> Bilirubin beta-diglucuronide. Bilirubin beta-diglucuronide + 2 H2O + 3 Reduced acceptor <=> D-Urobilinogen + 2 D-Glucuronate + 3 Acceptor (R04979, EC 3.2.1.31). Catalysed by beta-glucuronidase: uidA.
* 2',3'-Cyclic GMP <=> Guanosine 3'-phosphate. 2',3'-Cyclic GMP + H2O <=> Guanosine 3'-phosphate (R05135, EC 3.1.4.16). Catalysed by 2',3'-cyclic-nucleotide 2'-phosphodiesterase / 3'-nucleotidase: cpdB.
* Guanosine 3'-phosphate <=> Guanosine. Guanosine 3'-phosphate + H2O <=> Guanosine + Orthophosphate (R02148, EC 3.1.3.6). Catalysed by 2',3'-cyclic-nucleotide 2'-phosphodiesterase / 3'-nucleotidase: cpdB; 5'/3'-nucleotidase: surE.
* trans-3-Chloroallyl aldehyde <=> trans-3-Chloro-2-propene-1-ol. trans-3-Chloro-2-propene-1-ol + NAD+ <=> trans-3-Chloroallyl aldehyde + NADH + H+ (R05233, EC 1.1.1.1). Catalysed by S-(hydroxymethyl)glutathione dehydrogenase / alcohol dehydrogenase: frmA; acetaldehyde dehydrogenase / alcohol dehydrogenase: adhE; alcohol dehydrogenase, propanol-preferring: adhP; alcohol dehydrogenase: yiaY.
* cis-3-Chloroallyl aldehyde <=> cis-3-Chloro-2-propene-1-ol. cis-3-Chloro-2-propene-1-ol + NAD+ <=> cis-3-Chloroallyl aldehyde + NADH + H+ (R05234, EC 1.1.1.1). Catalysed by S-(hydroxymethyl)glutathione dehydrogenase / alcohol dehydrogenase: frmA; acetaldehyde dehydrogenase / alcohol dehydrogenase: adhE; alcohol dehydrogenase, propanol-preferring: adhP; alcohol dehydrogenase: yiaY.
* cis-2-Chloro-4-carboxymethylenebut-2-en-1,4-olide <=> 2-Chloromaleylacetate. cis-2-Chloro-4-carboxymethylenebut-2-en-1,4-olide + H2O <=> 2-Chloromaleylacetate (R05511, EC 3.1.1.45). Catalysed by carboxymethylenebutenolidase: ECS88_3382, ysgA.
* Biuret <=> Urea-1-carboxylate. Biuret + H2O <=> Urea-1-carboxylate + Ammonia (R05563, EC 3.5.1.84). Catalysed by biuret amidohydrolase: conserved hypothetical protein (ECS88_4273).
* D-Galactarate <=> 5-Dehydro-4-deoxy-D-glucarate. D-Galactarate <=> 5-Dehydro-4-deoxy-D-glucarate + H2O (R05608, EC 4.2.1.42). Catalysed by galactarate dehydratase: garD (ECS88_3516).
* Reduced riboflavin <=> Riboflavin. Reduced riboflavin + NADP+ <=> Riboflavin + NADPH + H+ (R05707, EC 1.5.1.41). Catalysed by NAD(P)H-flavin reductase: fre.
* D-Sorbitol <=> Sorbitol 6-phosphate. Protein N(pi)-phospho-L-histidine + D-Sorbitol <=> Protein histidine + Sorbitol 6-phosphate (R05820, EC 2.7.1.198). Catalysed by glucitol/sorbitol PTS system EIIA component: srlB (ECS88_2967); glucitol/sorbitol PTS system EIIB component: srlE (ECS88_2966); glucitol/sorbitol PTS system EIIC component: srlA (ECS88_2965).
* Sorbitol 6-phosphate <=> Sorbose 1-phosphate. Sorbitol 6-phosphate + NADP+ <=> Sorbose 1-phosphate + NADPH + H+ (R03234, EC 1.1.1.-). Catalysed by L-sorbose 1-phosphate reductase: yggP (ECS88_3213), ECS88_4488.
* Sorbitol 6-phosphate <=> D-Fructose 6-phosphate. Sorbitol 6-phosphate + NAD+ <=> D-Fructose 6-phosphate + NADH + H+ (R07133, EC 1.1.1.140). Catalysed by sorbitol-6-phosphate 2-dehydrogenase: srlD (ECS88_2968), ECS88_4493.
* L-Allothreonine <=> Glycine. L-Allothreonine <=> Glycine + Acetaldehyde (R06171, EC 4.1.2.48). Catalysed by threonine aldolase: ltaE.
* Quinate <=> 3-Dehydroquinate. Quinate + NADP+ <=> 3-Dehydroquinate + NADPH + H+ (R06846, EC 1.1.1.282). Catalysed by quinate/shikimate dehydrogenase: ydiB.
* 1-(1-Alkenyl)-sn-glycero-3-phosphoethanolamine <=> O-1-Alk-1-enyl-2-acyl-sn-glycero-3-phosphoethanolamine. O-1-Alk-1-enyl-2-acyl-sn-glycero-3-phosphoethanolamine + H2O <=> 1-(1-Alkenyl)-sn-glycero-3-phosphoethanolamine + Carboxylate (R07379, EC 3.1.1.4). Catalysed by phospholipase A1/A2: pldA.
* (R)-Lipoate <=> Lipoyl-AMP. ATP + (R)-Lipoate <=> Diphosphate + Lipoyl-AMP (R07770, EC 6.3.1.20). Catalysed by lipoate---protein ligase: lplA.
* 4-Fluoromuconolactone <=> 2-Maleylacetate. 4-Fluoromuconolactone + H2O <=> 2-Maleylacetate + Hydrofluoric acid (R08121, EC 3.1.1.45). Catalysed by carboxymethylenebutenolidase: ECS88_3382, ysgA.
* N-Acetyl-D-galactosamine <=> N-Acetyl-D-galactosamine 6-phosphate. N-Acetyl-D-galactosamine + Protein N(pi)-phospho-L-histidine <=> N-Acetyl-D-galactosamine 6-phosphate + Protein histidine (R08366, EC 2.7.1.-). Catalysed by N-acetylgalactosamine PTS system EIIA component: ECS88_3522; N-acetylgalactosamine PTS system EIIB component: agaV (ECS88_3519); N-acetylgalactosamine PTS system EIIC component: ECS88_3520; N-acetylgalactosamine PTS system EIID component: ECS88_3521.
* N-Acetyl-D-galactosamine 6-phosphate <=> D-Galactosamine 6-phosphate. N-Acetyl-D-galactosamine 6-phosphate + H2O <=> D-Galactosamine 6-phosphate + Acetate (R05168, EC 3.5.1.-). Catalysed by N-acetylgalactosamine-6-phosphate deacetylase: agaA (ECS88_3523).
* D-Galactosamine <=> D-Galactosamine 6-phosphate. D-Galactosamine + Protein N(pi)-phospho-L-histidine <=> D-Galactosamine 6-phosphate + Protein histidine (R08367, EC 2.7.1.-). Catalysed by N-acetylgalactosamine PTS system EIIA component: ECS88_3522; galactosamine PTS system EIIB component: agaB (ECS88_3526); galactosamine PTS system EIIC component: agaC (ECS88_3527); galactosamine PTS system EIID component: agaD (ECS88_3528).
* Reduced riboflavin <=> Riboflavin. Reduced riboflavin + NAD+ <=> Riboflavin + NADH + H+ (R09750, EC 1.5.1.41). Catalysed by NAD(P)H-flavin reductase: fre.
* Linamarin <=> Acetone cyanohydrin. Linamarin + H2O <=> Acetone cyanohydrin + beta-D-Glucose (R10040, EC 3.2.1.21). Catalysed by beta-glucosidase: bglX.
* Biotin sulfoxide <=> Biotin. Biotin sulfoxide + NADPH + H+ <=> Biotin + NADP+ + H2O (R10127, EC 1.-.-.-). Catalysed by biotin/methionine sulfoxide reductase: bisC (ECS88_3970).
* Propane-1,2-diol <=> Hydroxyacetone. Propane-1,2-diol + NAD+ <=> Hydroxyacetone + NADH + H+ (R10717, EC 1.1.1.6). Catalysed by glycerol dehydrogenase: gldA.
* L-Allothreonine <=> L-2-Amino-3-oxobutanoic acid. L-Allothreonine + NADP+ <=> L-2-Amino-3-oxobutanoic acid + NADPH + H+ (R10851, EC 1.1.1.381). Catalysed by 3-hydroxy acid dehydrogenase / malonic semialdehyde reductase: ydfG.
* (S)-2-Aminobutanoate <=> 2-Oxobutanoate. (S)-2-Aminobutanoate + 2-Oxoglutarate <=> 2-Oxobutanoate + L-Glutamate (R10991, EC 2.6.1.42). Catalysed by branched-chain amino acid aminotransferase: ilvE.
* (S)-2-Aminobutanoate <=> gamma-L-Glutamyl-L-2-aminobutyrate. ATP + L-Glutamate + (S)-2-Aminobutanoate <=> ADP + Orthophosphate + gamma-L-Glutamyl-L-2-aminobutyrate (R10993, EC 6.3.2.2). Catalysed by glutamate---cysteine ligase: gshA.
* gamma-L-Glutamyl-L-2-aminobutyrate <=> Ophthalmate. ATP + gamma-L-Glutamyl-L-2-aminobutyrate + Glycine <=> ADP + Orthophosphate + Ophthalmate (R10994, EC 6.3.2.3). Catalysed by glutathione synthase: gshB.
* (R)-Lipoate <=> Enzyme N6-(lipoyl)lysine. ATP + (R)-Lipoate + [Lipoyl-carrier protein]-L-lysine <=> Protein N6-(lipoyl)lysine + AMP + Diphosphate (R11143, EC 6.3.1.20). Catalysed by lipoate---protein ligase: lplA.
* H. pylori KDO2-lipid IVA <=> Stearoyl-KDO2-lipid IVA. Octadecanoyl-[acyl-carrier protein] + H. pylori KDO2-lipid IVA <=> Stearoyl-KDO2-lipid IVA + Acyl-carrier protein (R12193, EC 2.3.1.-). Catalysed by Kdo2-lipid IVA lauroyltransferase/acyltransferase: lpxL.
* Acyl-[acyl-carrier protein] <=> Acyl phosphate. Acyl-[acyl-carrier protein] + Orthophosphate <=> Acyl phosphate + Acyl-carrier protein (R12240, EC 2.3.1.274). Catalysed by phosphate acyltransferase: plsX (ECS88_1104).
* (R)-Lipoate <=> Lipoylprotein. ATP + (R)-Lipoate + Glycine cleavage system H <=> Lipoylprotein + AMP + Diphosphate (R12433, EC 6.3.1.20). Catalysed by lipoate---protein ligase: lplA.
* Dihydrolipoate <=> Dihydrolipoyl-AMP. ATP + Dihydrolipoate <=> Dihydrolipoyl-AMP + Diphosphate (R12434). Catalysed by lipoate---protein ligase: lplA.
* Daidzin <=> Daidzein. Daidzin + H2O <=> Daidzein + beta-D-Glucose (R13051, EC 3.2.1.21). Catalysed by beta-glucosidase: bglX.
* Acyl-[acyl-carrier protein] + Malonyl-[acyl-carrier protein] <=> 3-Oxoacyl-[acyl-carrier protein] + CO2 + Acyl-carrier protein (R02768, EC 2.3.1.179, 2.3.1.41). Catalysed by 3-oxoacyl-[acyl-carrier-protein] synthase I: fabB; 3-oxoacyl-[acyl-carrier-protein] synthase II: fabF.

[Other genes on the map]
* atpB (ECS88_4160): F0 sector of membrane-bound ATP synthase, subunit a [K02108]
* atpF (ECS88_4158): F0 sector of membrane-bound ATP synthase, subunit b [K02109]
* atpE (ECS88_4159): F0 sector of membrane-bound ATP synthase, subunit c [K02110]
* atpA (ECS88_4156): F1 sector of membrane-bound ATP synthase, alpha subunit [K02111; EC 7.1.2.2, 7.2.2.1]
* atpD (ECS88_4154): F1 sector of membrane-bound ATP synthase, beta subunit [K02112; EC 7.1.2.2, 7.2.2.1]
* atpH (ECS88_4157): F1 sector of membrane-bound ATP synthase, delta subunit [K02113]
* atpC (ECS88_4153): F1 sector of membrane-bound ATP synthase, epsilon subunit [K02114]
* atpG (ECS88_4155): F1 sector of membrane-bound ATP synthase, gamma subunit [K02115]
* cyoC (ECS88_0426): cytochrome o ubiquinol oxidase subunit III [K02299]
* cyoD (ECS88_0425): cytochrome o ubiquinol oxidase subunit IV [K02300]
* fucU (ECS88_3073): L-fucose mutarotase [K02431; EC 5.1.3.29]
* nagB (ECS88_0703): glucosamine-6-phosphate deaminase [K02564; EC 3.5.99.6]
* waaC (ECS88_4037): ADP-heptose:LPS heptosyl transferase I [K02841; EC 2.4.99.23]
* waaF (ECS88_4036): ADP-heptose:LPS heptosyltransferase II [K02843; EC 2.4.99.24]
* waaG (ECS88_4045): glucosyltransferase I [K02844; EC 2.4.1.-]
* waaL (ECS88_4038): lipid A-core surface O-antigen ligase [K02847; EC 2.4.99.26]
* waaP (ECS88_4044): kinase that phosphorylates core heptose of lipopolysaccharide [K02848; EC 2.7.1.235]
* waaQ (ECS88_4046): lipopolysaccharide core biosynthesis protein [K02849; EC 2.4.99.25]
* waaY (ECS88_4041): lipopolysaccharide core biosynthesis protein [K02850; EC 2.7.1.-]
* waaO (ECS88_4043): UDP-glucose:(Glucosyl) LPS alpha1, 3-glucosyltransferase [K03275; EC 2.4.1.-]
* waaT (ECS88_4042): UDP-galactose:(Glucosyl) LPS alpha1, 2-galactosyltransferase [K03276; EC 2.4.1.-]
* torC (ECS88_1011): trimethylamine N-oxide (TMAO) reductase I, cytochrome c-type subunit [K03532]
* torD (ECS88_1013): chaperone involved in maturation of TorA subunit of trimethylamine N-oxide reductase system I [K03533]
* ftsI (ECS88_0087): transpeptidase involved in septal peptidoglycan synthesis (penicillin-binding protein 3) [K03587; EC 3.4.16.4]
* mtgA (ECS88_3592): biosynthetic peptidoglycan transglycosylase [K03814; EC 2.4.99.28]
* ndh (ECS88_1123): respiratory NADH dehydrogenase 2/cupric reductase [K03885; EC 1.6.5.9]
* mrcB (ECS88_0159): fused glycosyl transferase; transpeptidase [K05365; EC 2.4.99.28, 3.4.16.4]
* mrcA (ECS88_3782): fused penicillin-binding protein 1a: murein transglycosylase; murein transpeptidase [K05366; EC 2.4.99.28, 3.4.16.4]
* pbpC (ECS88_2695): fused transglycosylase; transpeptidase [K05367; EC 2.4.99.28]
* mrdA (ECS88_0677): transpeptidase involved in peptidoglycan synthesis (penicillin-binding protein 2) [K05515; EC 3.4.16.4]
* dacA (ECS88_0673): D-alanyl-D-alanine carboxypeptidase (penicillin-binding protein 5) [K07258; EC 3.4.16.4]
* dacC (ECS88_0856): D-alanyl-D-alanine carboxypeptidase (penicillin-binding protein 6a) [K07258; EC 3.4.16.4]
* dacD (ECS88_2109): D-alanyl-D-alanine carboxypeptidase (penicillin-binding protein 6b) [K07258; EC 3.4.16.4]
* dacB (ECS88_3564): D-alanyl-D-alanine carboxypeptidase [K07259; EC 3.4.16.4, 3.4.21.-]
* torY (ECS88_1931): TMAO reductase III (TorYZ), cytochrome c-type subunit [K07821]
* yhbT (ECS88_3541): putative lipid carrier protein [K24843]

[Modules complete in this genome]
* Valine/isoleucine biosynthesis, pyruvate => valine / 2-oxobutanoate => isoleucine (M00019)
* Serine biosynthesis, glycerate-3P => serine (M00020)
* Cysteine biosynthesis, serine => cysteine (M00021)
* Shikimate pathway, phosphoenolpyruvate + erythrose-4P => chorismate (M00022)
* Tryptophan biosynthesis, chorismate => tryptophan (M00023)
* Phenylalanine biosynthesis, chorismate => phenylpyruvate => phenylalanine (M00024)
* Tyrosine biosynthesis, chorismate => HPP => tyrosine (M00025)
* GABA (gamma-Aminobutyrate) shunt (M00027)
* Riboflavin biosynthesis, plants and bacteria, GTP => riboflavin/FMN/FAD (M00125)
* Tetrahydrofolate biosynthesis, GTP => THF (M00126)
* Fumarate reductase, prokaryotes (M00150)
* C10-C20 isoprenoid biosynthesis, bacteria (M00364)
* Histidine biosynthesis, PRPP => histidine (M00026)
* Ornithine biosynthesis, glutamate => ornithine (M00028)
* Thiamine biosynthesis, prokaryotes, AIR (+ DXP/tyrosine) => TMP/TPP (M00127)
* De novo purine biosynthesis, PRPP + glutamine => IMP (M00048)
* Adenine ribonucleotide biosynthesis, IMP => ADP,ATP (M00049)
* Guanine ribonucleotide biosynthesis, IMP => GDP,GTP (M00050)
* De novo pyrimidine biosynthesis, glutamine (+ PRPP) => UMP (M00051)
* Pyrimidine ribonucleotide biosynthesis, UMP => UDP/UTP,CDP/CTP (M00052)
* Deoxyribonucleotide biosynthesis, ADP/GDP/CDP/UDP => dATP/dGTP/dCTP/dUTP (M00053)
* beta-Oxidation, acyl-CoA synthesis (M00086)
* Polyamine biosynthesis, arginine => agmatine => putrescine => spermidine (M00133)
* KDO2-lipid A biosynthesis, Raetz pathway, LpxL-LpxM type (M00060)
* Glucuronate degradation, glucuronate => pyruvate + glyceraldehyde-3P (M00061)
* CMP-KDO biosynthesis, ribulose-5P => CMP-KDO (M00063)
* ADP-LDmanHep biosynthesis, sedoheptulose-7P => ADP-LDmanHep (M00064)
* NADH:quinone oxidoreductase, prokaryotes (M00144)
* Succinate dehydrogenase, prokaryotes (M00149)
* Citrate cycle, first carbon oxidation, oxaloacetate => 2-oxoglutarate (M00010)
* Citrate cycle, second carbon oxidation, 2-oxoglutarate => oxaloacetate (M00011)
* Glyoxylate cycle (M00012)
* Glycolysis, core module involving three-carbon compounds (M00002)
* Gluconeogenesis, oxaloacetate => fructose-6P (M00003)
* Pentose phosphate pathway (Pentose phosphate cycle) (M00004)
* PRPP biosynthesis, ribose-5P => PRPP (M00005)
* Pentose phosphate pathway, oxidative phase, glucose-6P => ribulose-5P (M00006)
* Glycolysis (Embden-Meyerhof pathway), glucose => pyruvate (M00001)
* NAD biosynthesis, aspartate => quinolinate => NAD (M00115)
* Menaquinone biosynthesis, chorismate (+ polyprenyl-PP) => menaquinol (M00116)
* Ubiquinone biosynthesis, prokaryotes, chorismate (+ polyprenyl-PP) => ubiquinol (M00117)
* Glutathione biosynthesis, glutamate => glutathione (M00118)
* Pantothenate biosynthesis, valine/L-aspartate => pantothenate (M00119)
* Pentose phosphate pathway, non-oxidative phase, fructose-6P => ribose-5P (M00007)
* Entner-Doudoroff pathway, glucose-6P => glyceraldehyde-3P + pyruvate (M00008)
* Citrate cycle (TCA cycle, Krebs cycle) (M00009)
* Proline biosynthesis, glutamate => proline (M00015)
* Lysine biosynthesis, succinyl-DAP pathway, aspartate => lysine (M00016)
* Methionine biosynthesis, aspartate => homoserine => methionine (M00017)
* Threonine biosynthesis, aspartate => homoserine => threonine (M00018)
* Coenzyme A biosynthesis, pantothenate => CoA (M00120)
* Heme biosynthesis, plants and bacteria, glutamate => heme (M00121)
* Biotin biosynthesis, pimeloyl-ACP/CoA => biotin (M00123)
* Pyridoxal phosphate biosynthesis, erythrose-4P => pyridoxal-P (M00124)
* C5 isoprenoid biosynthesis, non-mevalonate pathway (M00096)
* Assimilatory sulfate reduction, sulfate => H2S (M00176)
* UDP-Glc biosynthesis, Glc => UDP-Glc (M00549)
* Ascorbate degradation, ascorbate => D-xylulose-5P (M00550)
* Galactonate degradation, De Ley-Doudoroff pathway, galactonate => glycerate-3P (M00552)
* Betaine biosynthesis, choline => betaine (M00555)
* Glycine cleavage system (M00621)
* Galactose degradation, Leloir pathway, galactose => alpha-D-glucose-1P (M00632)
* Und-P-alpha-L-Ara4N biosynthesis, UDP-Glc => UDP-L-Ara4FN => Und-P-alpha-L-Ara4N (M00761)
* Cytochrome o ubiquinol oxidase (M00417)
* UDP-Gal biosynthesis, Gal => UDP-Gal (M00554)
* Dissimilatory nitrate reduction, nitrate => ammonia (M00530)
* Isoleucine biosynthesis, threonine => 2-oxobutanoate => isoleucine (M00570)
* Pimeloyl-ACP biosynthesis, BioC-BioH pathway, malonyl-ACP => pimeloyl-ACP (M00572)
* Galacturonate degradation, bacteria, galacturonate => pyruvate + glyceraldehyde-3P (M00631)
* F-type ATPase, prokaryotes and chloroplasts (M00157)
* Phosphate acetyltransferase-acetate kinase pathway, acetyl-CoA => acetate (M00579)
* Leucine biosynthesis, 2-oxoisovalerate => 2-oxoisocaproate (M00432)
* Fatty acid biosynthesis, initiation (M00082)
* Fatty acid biosynthesis, elongation (M00083)
* CAM (Crassulacean acid metabolism), dark (M00168)
* Pyruvate oxidation, pyruvate => acetyl-CoA (M00307)
* beta-Oxidation (M00087)
* Phosphatidylethanolamine (PE) biosynthesis, PA => PS => PE (M00093)
* Arginine biosynthesis, ornithine => arginine (M00844)
* Siroheme biosynthesis, glutamyl-tRNA => siroheme (M00846)
* Glycogen degradation, glycogen => glucose-6P (M00855)
* Glycogen biosynthesis, glucose-1P => glycogen/starch (M00854)
* Arginine succinyltransferase pathway, arginine => glutamate (M00879)
* Lipoic acid biosynthesis, plants and bacteria, octanoyl-ACP => dihydrolipoyl-E2/H (M00881)
* Molybdenum cofactor biosynthesis, GTP => molybdenum cofactor (M00880)
* Pyrimidine deoxyribonucleotide biosynthesis, UDP => dTTP (M00938)
* Pyrimidine degradation, uracil => 3-hydroxypropanoate (M00939)
* CMP-Neu5Ac biosynthesis, bacteria, UDP-GlcNAc => CMP-Neu5Ac (M00922)
* Proline degradation, proline => glutamate (M00970)
* Lysine degradation, bacteria, L-lysine => succinate (M00956)
* Guanine ribonucleotide degradation, GMP => Urate (M00959)
* UDP-GlcNAc biosynthesis, prokaryotes, Fru-6P => UDP-GlcNAc (M00909)
* Adenine ribonucleotide degradation, AMP => Urate (M00958)
* Aerobactin biosynthesis, lysine => aerobactin (M00918)
* Thiamine salvage pathway, HMP/HET => TMP (M00899)
* Ubiquinone biosynthesis, O2-independent, prokaryotes, chorismate (+ polyprenyl-PP) => ubiquinol (M00989)
* UDP-MurNAc biosynthesis, Fru-6P => UDP-MurNAc (M00995)
* GDP-L-Fuc biosynthesis, GDP-Man => GDP-L-Fuc (M01016)
* PreQ1 biosynthesis, GTP => 7-Aminomethyl-7-deazaguanine (M00988)
* UDP-ManNAcA biosynthesis, UDP-GlcNAc => UDP-ManNAcA (M01014)
* dTDP-D-Fuc4NAc biosynthesis, Glc-1P => dTDP-D-Fuc4NAc (M01025)
* Methylcitrate cycle (M00982)
* GDP-Man biosynthesis, Fru-6P => GDP-Man (M01000)

[Related pathways]
* Glycolysis / Gluconeogenesis; Citrate cycle (TCA cycle); Pentose phosphate pathway; Pentose and glucuronate interconversions; Fructose and mannose metabolism; Galactose metabolism; Ascorbate and aldarate metabolism; Fatty acid biosynthesis; Fatty acid degradation; Secondary bile acid biosynthesis; Ubiquinone and other terpenoid-quinone biosynthesis; Oxidative phosphorylation; Arginine biosynthesis; Purine metabolism; Pyrimidine metabolism; Alanine, aspartate and glutamate metabolism; Glycine, serine and threonine metabolism; Monobactam biosynthesis; Cysteine and methionine metabolism; Valine, leucine and isoleucine degradation; Valine, leucine and isoleucine biosynthesis; Lysine biosynthesis; Lysine degradation; Arginine and proline metabolism; Carbapenem biosynthesis; Histidine metabolism; Tyrosine metabolism; Phenylalanine metabolism; Chlorocyclohexane and chlorobenzene degradation; Benzoate degradation; Fluorobenzoate degradation; Tryptophan metabolism; Phenylalanine, tyrosine and tryptophan biosynthesis; Novobiocin biosynthesis; beta-Alanine metabolism; Taurine and hypotaurine metabolism; Phosphonate and phosphinate metabolism; Selenocompound metabolism; Cyanoamino acid metabolism; D-Amino acid metabolism; Glutathione metabolism; Starch and sucrose metabolism; Other glycan degradation; Amino sugar and nucleotide sugar metabolism; Streptomycin biosynthesis; Polyketide sugar unit biosynthesis; Acarbose and validamycin biosynthesis; Lipopolysaccharide biosynthesis; O-Antigen nucleotide sugar biosynthesis; O-Antigen repeat unit biosynthesis; Exopolysaccharide biosynthesis; Peptidoglycan biosynthesis; Teichoic acid biosynthesis; Glycerolipid metabolism; Inositol phosphate metabolism; Glycerophospholipid metabolism; Ether lipid metabolism; alpha-Linolenic acid metabolism; Sphingolipid metabolism; Pyruvate metabolism; Toluene degradation; Chloroalkane and chloroalkene degradation; Naphthalene degradation; Aminobenzoate degradation; Glyoxylate and dicarboxylate metabolism; Nitrotoluene degradation; Propanoate metabolism; Butanoate metabolism; C5-Branched dibasic acid metabolism; One carbon pool by folate; Methane metabolism; Thiamine metabolism; Riboflavin metabolism; Vitamin B6 metabolism; Nicotinate and nicotinamide metabolism; Pantothenate and CoA biosynthesis; Biotin metabolism; Lipoic acid metabolism; Folate biosynthesis; Porphyrin metabolism; Terpenoid backbone biosynthesis; Pinene, camphor and geraniol degradation; Nitrogen metabolism; Sulfur metabolism; Caprolactam degradation; Degradation of flavonoids; Biosynthesis of various other secondary metabolites; Biosynthesis of various plant secondary metabolites; Biosynthesis of unsaturated fatty acids; Biosynthesis of siderophore group nonribosomal peptides
